Biosynthesis of amino acids - Acinetobacter sp. A1-4-2
KEGG pathway acaz01230
Organism: Acinetobacter sp. A1-4-2 (Prokaryotes > Bacteria > other Gammaproteobacteria > Acinetobacter)
The steps and any description are KEGG's general ones. This genome's genes are matched to them by orthology.
Only part of this genome's gene assignments is listed here.
Class: Pathway map

Lysine biosynthesis, succinyl-DAP pathway, aspartate => lysine (module M00016, complete in this genome):
1. L-Aspartate => 4-Phospho-L-aspartate. Reaction R00480.
2. 4-Phospho-L-aspartate => L-Aspartate 4-semialdehyde. L-Aspartate 4-semialdehyde + Orthophosphate + NADP+ <=> 4-Phospho-L-aspartate + NADPH + H+ (R02291, EC 1.2.1.11). Catalysed by aspartate-semialdehyde dehydrogenase: asd (ABJ384_12735).
3. L-Aspartate 4-semialdehyde => (2S,4S)-4-Hydroxy-2,3,4,5-tetrahydrodipicolinate. Reaction R10147.
4. (2S,4S)-4-Hydroxy-2,3,4,5-tetrahydrodipicolinate => 2,3,4,5-Tetrahydrodipicolinate. 2,3,4,5-Tetrahydrodipicolinate + NAD+ + H2O <=> (2S,4S)-4-Hydroxy-2,3,4,5-tetrahydrodipicolinate + NADH + H+ (R04198, EC 1.17.1.8). Catalysed by 4-hydroxy-tetrahydrodipicolinate reductase: dapB (ABJ384_14370). Alternatively: 2,3,4,5-Tetrahydrodipicolinate + NADP+ + H2O <=> (2S,4S)-4-Hydroxy-2,3,4,5-tetrahydrodipicolinate + NADPH + H+ (R04199, EC 1.17.1.8). Catalysed by 4-hydroxy-tetrahydrodipicolinate reductase: dapB.
5. 2,3,4,5-Tetrahydrodipicolinate => N-Succinyl-2-L-amino-6-oxoheptanedioate. Succinyl-CoA + 2,3,4,5-Tetrahydrodipicolinate + H2O <=> CoA + N-Succinyl-2-L-amino-6-oxoheptanedioate (R04365, EC 2.3.1.117). Catalysed by 2,3,4,5-tetrahydropyridine-2,6-dicarboxylate N-succinyltransferase: dapD (ABJ384_09740).
6. N-Succinyl-2-L-amino-6-oxoheptanedioate => N-Succinyl-LL-2,6-diaminoheptanedioate. N-Succinyl-LL-2,6-diaminoheptanedioate + 2-Oxoglutarate <=> N-Succinyl-2-L-amino-6-oxoheptanedioate + L-Glutamate (R04475, EC 2.6.1.17). Catalysed by acetylornithine/N-succinyldiaminopimelate aminotransferase: ABJ384_09400.
7. N-Succinyl-LL-2,6-diaminoheptanedioate => LL-2,6-Diaminoheptanedioate. N-Succinyl-LL-2,6-diaminoheptanedioate + H2O <=> Succinate + LL-2,6-Diaminoheptanedioate (R02734, EC 3.5.1.18). Catalysed by succinyl-diaminopimelate desuccinylase: dapE (ABJ384_03875).
8. LL-2,6-Diaminoheptanedioate <=> meso-2,6-Diaminoheptanedioate (R02735, EC 5.1.1.7). Catalysed by diaminopimelate epimerase: dapF (ABJ384_10055).
9. meso-2,6-Diaminoheptanedioate => L-Lysine. Reaction R00451.

Pentose phosphate pathway, non-oxidative phase, fructose-6P => ribose-5P (module M00007, complete in this genome):
1. D-Fructose 6-phosphate + D-Glyceraldehyde 3-phosphate <=> D-Erythrose 4-phosphate + D-Xylulose 5-phosphate (R01067, EC 2.2.1.1). Catalysed by transketolase: tkt (ABJ384_06050).
2. D-Erythrose 4-phosphate + D-Fructose 6-phosphate <=> Sedoheptulose 7-phosphate + D-Glyceraldehyde 3-phosphate. Sedoheptulose 7-phosphate + D-Glyceraldehyde 3-phosphate <=> D-Erythrose 4-phosphate + D-Fructose 6-phosphate (R08575, EC 2.2.1.2). Catalysed by transaldolase: tal (ABJ384_08210).
3. Sedoheptulose 7-phosphate + D-Glyceraldehyde 3-phosphate <=> D-Ribose 5-phosphate + D-Xylulose 5-phosphate (R01641, EC 2.2.1.1). Catalysed by transketolase: tkt.
4. D-Xylulose 5-phosphate <=> D-Ribulose 5-phosphate. Reaction R01529.
5. D-Ribulose 5-phosphate <=> D-Ribose 5-phosphate. D-Ribose 5-phosphate <=> D-Ribulose 5-phosphate (R01056, EC 5.3.1.6). Catalysed by ribose 5-phosphate isomerase A: rpiA (ABJ384_06730).

Isoleucine biosynthesis, threonine => 2-oxobutanoate => isoleucine (module M00570, complete in this genome):
1. L-Threonine => 2-Oxobutanoate. L-Threonine <=> 2-Oxobutanoate + Ammonia (R00996, EC 4.3.1.19). Catalysed by threonine dehydratase: ilvA (ABJ384_06725).
2. 2-Oxobutanoate => (S)-2-Aceto-2-hydroxybutanoate. Pyruvate + 2-Oxobutanoate <=> (S)-2-Aceto-2-hydroxybutanoate + CO2 (R08648, EC 2.2.1.6). Catalysed by acetolactate synthase I/III small subunit: ilvN (ABJ384_12525).
3. (S)-2-Aceto-2-hydroxybutanoate <=> (R)-3-Hydroxy-3-methyl-2-oxopentanoate (R05069, EC 1.1.1.86). Catalysed by ketol-acid reductoisomerase: ilvC (ABJ384_12520).
4. (R)-3-Hydroxy-3-methyl-2-oxopentanoate => (R)-2,3-Dihydroxy-3-methylpentanoate. (R)-2,3-Dihydroxy-3-methylpentanoate + NADP+ <=> (R)-3-Hydroxy-3-methyl-2-oxopentanoate + NADPH + H+ (R05068, EC 1.1.1.86). Catalysed by ketol-acid reductoisomerase: ilvC.
5. (R)-2,3-Dihydroxy-3-methylpentanoate => (S)-3-Methyl-2-oxopentanoic acid. Reaction R05070.
6. (S)-3-Methyl-2-oxopentanoic acid <=> L-Isoleucine. Reaction R02199.

Tryptophan biosynthesis, chorismate => tryptophan (module M00023, complete in this genome):
1. Chorismate => Anthranilate. Chorismate + Ammonia <=> Anthranilate + Pyruvate + H2O (R00985, EC 4.1.3.27). Catalysed by anthranilate synthase component I: trpE (ABJ384_01160). Alternatively: Chorismate + L-Glutamine <=> Anthranilate + Pyruvate + L-Glutamate (R00986, EC 4.1.3.27). Catalysed by anthranilate synthase component I: trpE.
2. Anthranilate => N-(5-Phospho-D-ribosyl)anthranilate. Reaction R01073.
3. N-(5-Phospho-D-ribosyl)anthranilate => 1-(2-Carboxyphenylamino)-1-deoxy-D-ribulose 5-phosphate. Reaction R03509.
4. 1-(2-Carboxyphenylamino)-1-deoxy-D-ribulose 5-phosphate => Indoleglycerol phosphate. Reaction R03508.
5. Indoleglycerol phosphate => L-Tryptophan. L-Serine + Indoleglycerol phosphate <=> L-Tryptophan + D-Glyceraldehyde 3-phosphate + H2O (R02722, EC 4.2.1.20). Catalysed by tryptophan synthase alpha chain: trpA (ABJ384_02930).

Phenylalanine biosynthesis, chorismate => phenylpyruvate => phenylalanine (module M00024, complete in this genome):
1. Chorismate <=> Prephenate (R01715, EC 5.4.99.5). Catalysed by chorismate mutase / prephenate dehydratase: pheA (ABJ384_09140).
2. Prephenate => Phenylpyruvate. Prephenate <=> Phenylpyruvate + H2O + CO2 (R01373, EC 4.2.1.51). Catalysed by chorismate mutase / prephenate dehydratase: pheA.
3. Phenylpyruvate => L-Phenylalanine. L-Phenylalanine + 2-Oxoglutarate <=> Phenylpyruvate + L-Glutamate (R00694, EC 2.6.1.9). Catalysed by histidinol-phosphate aminotransferase: hisC (ABJ384_03060), hisC (ABJ384_09135).

Arginine biosynthesis, ornithine => arginine (module M00844, complete in this genome):
1. Carbamoyl phosphate + L-Ornithine => L-Citrulline. Carbamoyl phosphate + L-Ornithine <=> Orthophosphate + L-Citrulline (R01398, EC 2.1.3.3). Catalysed by ornithine carbamoyltransferase: argF (ABJ384_06775).
2. L-Citrulline + L-Aspartate => N-(L-Arginino)succinate. ATP + L-Citrulline + L-Aspartate <=> AMP + Diphosphate + N-(L-Arginino)succinate (R01954, EC 6.3.4.5). Catalysed by argininosuccinate synthase: argG (ABJ384_10270).
3. N-(L-Arginino)succinate => L-Arginine + Fumarate. N-(L-Arginino)succinate <=> Fumarate + L-Arginine (R01086, EC 4.3.2.1). Catalysed by argininosuccinate lyase: argH (ABJ384_01090).

Arginine biosynthesis, glutamate => acetylcitrulline => arginine (module M00845, partly present):
1. L-Glutamate => N-Acetyl-L-glutamate. Acetyl-CoA + L-Glutamate <=> CoA + N-Acetyl-L-glutamate (R00259, EC 2.3.1.1). Catalysed by amino-acid N-acetyltransferase: argA (ABJ384_00200).
2. N-Acetyl-L-glutamate => N-Acetyl-L-glutamate 5-phosphate. ATP + N-Acetyl-L-glutamate <=> ADP + N-Acetyl-L-glutamate 5-phosphate (R02649, EC 2.7.2.8). Catalysed by acetylglutamate kinase: argB (ABJ384_11425).
3. N-Acetyl-L-glutamate 5-phosphate => N-Acetyl-L-glutamate 5-semialdehyde. N-Acetyl-L-glutamate 5-semialdehyde + Orthophosphate + NADP+ <=> N-Acetyl-L-glutamate 5-phosphate + NADPH + H+ (R03443, EC 1.2.1.38). Catalysed by N-acetyl-gamma-glutamyl-phosphate reductase: argC (ABJ384_06745).
4. N-Acetyl-L-glutamate 5-semialdehyde => N-Acetylornithine. N-Acetylornithine + 2-Oxoglutarate <=> N-Acetyl-L-glutamate 5-semialdehyde + L-Glutamate (R02283, EC 2.6.1.11). Catalysed by acetylornithine/N-succinyldiaminopimelate aminotransferase: ABJ384_09400.
5. N-Acetylornithine + Carbamoyl phosphate => N-Acetyl-L-citrulline. Reaction R07245.
6. N-Acetyl-L-citrulline => L-Citrulline. Reaction R09107.
7. L-Citrulline + L-Aspartate => N-(L-Arginino)succinate. Reaction R01954 (argG), as in step 2 of module M00844.
8. N-(L-Arginino)succinate => L-Arginine + Fumarate. Reaction R01086 (argH), as in step 3 of module M00844.

Threonine biosynthesis, aspartate => homoserine => threonine (module M00018, partly present):
1. L-Aspartate => 4-Phospho-L-aspartate. Reaction R00480.
2. 4-Phospho-L-aspartate => L-Aspartate 4-semialdehyde. Reaction R02291 (asd), as in step 2 of module M00016.
3. L-Aspartate 4-semialdehyde => L-Homoserine. Reaction R01773 or R01775.
4. L-Homoserine => O-Phospho-L-homoserine. ATP + L-Homoserine <=> ADP + O-Phospho-L-homoserine (R01771, EC 2.7.1.39). Catalysed by phosphoserine / homoserine phosphotransferase: thrH (ABJ384_11235).
5. O-Phospho-L-homoserine => L-Threonine. O-Phospho-L-homoserine + H2O <=> L-Threonine + Orthophosphate (R01466, EC 4.2.3.1). Catalysed by threonine synthase: thrC (ABJ384_13540).

Serine biosynthesis, glycerate-3P => serine (module M00020, partly present):
1. 3-Phospho-D-glycerate <=> 3-Phosphonooxypyruvate. Reaction R01513.
2. 3-Phosphonooxypyruvate <=> O-Phospho-L-serine. O-Phospho-L-serine + 2-Oxoglutarate <=> 3-Phosphonooxypyruvate + L-Glutamate (R04173, EC 2.6.1.52). Catalysed by phosphoserine aminotransferase: serC (ABJ384_09985).
3. O-Phospho-L-serine => L-Serine. O-Phospho-L-serine + H2O <=> L-Serine + Orthophosphate (R00582, EC 3.1.3.3). Catalysed by phosphoserine phosphatase: serB (ABJ384_00325); phosphoserine / homoserine phosphotransferase: thrH.

Proline biosynthesis, glutamate => proline (module M00015, partly present):
1. L-Glutamate => L-Glutamyl 5-phosphate. ATP + L-Glutamate <=> ADP + L-Glutamyl 5-phosphate (R00239, EC 2.7.2.11). Catalysed by glutamate 5-kinase: proB (ABJ384_09525).
2. L-Glutamyl 5-phosphate => L-Glutamate 5-semialdehyde. Reaction R03313.
3. L-Glutamate 5-semialdehyde => (S)-1-Pyrroline-5-carboxylate. L-Glutamate 5-semialdehyde <=> (S)-1-Pyrroline-5-carboxylate + H2O (R03314). Non-enzymatic.
4. (S)-1-Pyrroline-5-carboxylate => L-Proline. L-Proline + NADP+ <=> (S)-1-Pyrroline-5-carboxylate + NADPH + H+ (R01251, EC 1.5.1.2). Catalysed by pyrroline-5-carboxylate reductase: proC (ABJ384_12005).

Further reactions:
- Pyruvate => (S)-2-Acetolactate. (S)-2-Acetolactate + CO2 <=> 2 Pyruvate (R00226, EC 2.2.1.6). Catalysed by acetolactate synthase I/III small subunit: ilvN.
- (S)-2-Acetolactate <=> 3-Hydroxy-3-methyl-2-oxobutanoic acid (R05071, EC 1.1.1.86). Catalysed by ketol-acid reductoisomerase: ilvC.
- 3-Hydroxy-3-methyl-2-oxobutanoic acid => (R)-2,3-Dihydroxy-3-methylbutanoate. (R)-2,3-Dihydroxy-3-methylbutanoate + NADP+ <=> 3-Hydroxy-3-methyl-2-oxobutanoic acid + NADPH + H+ (R04440, EC 1.1.1.86). Catalysed by ketol-acid reductoisomerase: ilvC.
- 2-Dehydro-3-deoxy-D-arabino-heptonate 7-phosphate => 3-Dehydroquinate. 2-Dehydro-3-deoxy-D-arabino-heptonate 7-phosphate <=> 3-Dehydroquinate + Orthophosphate (R03083, EC 4.2.3.4). Catalysed by 3-dehydroquinate synthase: aroB (ABJ384_01490).
- 3-Dehydroquinate => 3-Dehydroshikimate. 3-Dehydroquinate <=> 3-Dehydroshikimate + H2O (R03084, EC 4.2.1.10). Catalysed by 3-dehydroquinate dehydratase II: aroQ (ABJ384_07700).
- Shikimate => Shikimate 3-phosphate. ATP + Shikimate <=> ADP + Shikimate 3-phosphate (R02412, EC 2.7.1.71). Catalysed by shikimate kinase: aroK (ABJ384_01485).
- Glycerone phosphate <=> D-Glyceraldehyde 3-phosphate. D-Glyceraldehyde 3-phosphate <=> Glycerone phosphate (R01015, EC 5.3.1.1). Catalysed by triosephosphate isomerase (TIM): tpiA (ABJ384_13365).
- 3-Phospho-D-glycerate <=> 2-Phospho-D-glycerate. 2-Phospho-D-glycerate <=> 3-Phospho-D-glycerate (R01518, EC 5.4.2.12). Catalysed by 2,3-bisphosphoglycerate-independent phosphoglycerate mutase: gpmI (ABJ384_13570).
- L-Methionine => S-Adenosyl-L-methionine. Orthophosphate + Diphosphate + S-Adenosyl-L-methionine <=> ATP + L-Methionine + H2O (R00177, EC 2.5.1.6). Catalysed by S-adenosylmethionine synthetase: metK (ABJ384_06045).
- (R)-2-Methylmalate => 2-Methylmaleate. (R)-2-Methylmalate <=> 2-Methylmaleate + H2O (R03896, EC 4.2.1.35). Catalysed by 3-isopropylmalate/(R)-2-methylmalate dehydratase small subunit: leuD (ABJ384_12790).
- 2-Methylmaleate => D-erythro-3-Methylmalate. 2-Methylmaleate + H2O <=> D-erythro-3-Methylmalate (R03898, EC 4.2.1.35). Catalysed by 3-isopropylmalate/(R)-2-methylmalate dehydratase small subunit: leuD.
- D-erythro-3-Methylmalate => 2-Oxobutanoate. 2-Oxobutanoate + CO2 + NADH + H+ <=> D-erythro-3-Methylmalate + NAD+ (R00994, EC 1.1.1.85). Catalysed by 3-isopropylmalate dehydrogenase: leuB (ABJ384_12780).
- 3-(4-Hydroxyphenyl)pyruvate => L-Tyrosine. L-Tyrosine + 2-Oxoglutarate <=> 3-(4-Hydroxyphenyl)pyruvate + L-Glutamate (R00734, EC 2.6.1.9). Catalysed by histidinol-phosphate aminotransferase: hisC.
- Oxaloacetate + Acetyl-CoA => Citrate. Citrate + CoA <=> Acetyl-CoA + H2O + Oxaloacetate (R00351, EC 2.3.3.1, 2.3.3.5). Catalysed by citrate synthase: gltA (ABJ384_10795); 2-methylcitrate synthase: prpC (ABJ384_06790).
- L-Arogenate => L-Phenylalanine. L-Arogenate <=> L-Phenylalanine + H2O + CO2 (R00691, EC 4.2.1.51). Catalysed by chorismate mutase / prephenate dehydratase: pheA.
- O-Acetyl-L-serine + Hydrogen sulfide => L-Cysteine. O-Acetyl-L-serine + Hydrogen sulfide <=> L-Cysteine + Acetate (R00897, EC 2.5.1.47). Catalysed by cysteine synthase: cysK (ABJ384_07385).
- 5-Phospho-alpha-D-ribose 1-diphosphate => 1-(5-Phospho-D-ribosyl)-ATP. 1-(5-Phospho-D-ribosyl)-ATP + Diphosphate <=> ATP + 5-Phospho-alpha-D-ribose 1-diphosphate (R01071, EC 2.4.2.17). Catalysed by ATP phosphoribosyltransferase: hisG (ABJ384_03050).
- Phosphoribosyl-AMP => 5-(5-Phospho-D-ribosylaminoformimino)-1-(5-phosphoribosyl)-imidazole-4-carboxamide. Phosphoribosyl-AMP + H2O <=> 5-(5-Phospho-D-ribosylaminoformimino)-1-(5-phosphoribosyl)-imidazole-4-carboxamide (R04037, EC 3.5.4.19). Catalysed by phosphoribosyl-AMP cyclohydrolase: hisI (ABJ384_14695).
- N-(5'-Phospho-D-1'-ribulosylformimino)-5-amino-1-(5''-phospho-D-ribosyl)-4-imidazolecarboxamide => D-erythro-1-(Imidazol-4-yl)glycerol 3-phosphate. N-(5'-Phospho-D-1'-ribulosylformimino)-5-amino-1-(5''-phospho-D-ribosyl)-4-imidazolecarboxamide + L-Glutamine <=> D-erythro-1-(Imidazol-4-yl)glycerol 3-phosphate + 1-(5'-Phosphoribosyl)-5-amino-4-imidazolecarboxamide + L-Glutamate (R04558, EC 4.3.2.10). Catalysed by imidazole glycerol-phosphate synthase subunit HisH: hisH (ABJ384_00985).
- 3-(Imidazol-4-yl)-2-oxopropyl phosphate => L-Histidinol phosphate. L-Histidinol phosphate + 2-Oxoglutarate <=> 3-(Imidazol-4-yl)-2-oxopropyl phosphate + L-Glutamate (R03243, EC 2.6.1.9). Catalysed by histidinol-phosphate aminotransferase: hisC.
- 3-Methyl-2-oxobutanoic acid => alpha-Isopropylmalate. alpha-Isopropylmalate + CoA <=> Acetyl-CoA + 3-Methyl-2-oxobutanoic acid + H2O (R01213, EC 2.3.3.13). Catalysed by 2-isopropylmalate synthase: leuA (ABJ384_12230).
- alpha-Isopropylmalate => (2R,3S)-3-Isopropylmalate. (2R,3S)-3-Isopropylmalate <=> alpha-Isopropylmalate (R10170, EC 4.2.1.33). Catalysed by 3-isopropylmalate/(R)-2-methylmalate dehydratase small subunit: leuD.
- (2R,3S)-3-Isopropylmalate => 4-Methyl-2-oxopentanoate. (2R,3S)-3-Isopropylmalate + NAD+ <=> 4-Methyl-2-oxopentanoate + CO2 + NADH + H+ (R10052, EC 1.1.1.85). Catalysed by 3-isopropylmalate dehydrogenase: leuB.
- L-Glutamate => L-Glutamine. ATP + L-Glutamate + Ammonia <=> ADP + Orthophosphate + L-Glutamine (R00253, EC 6.3.1.2). Catalysed by glutamine synthetase: glnA (ABJ384_04640), glnT (ABJ384_15325).
- L-Glutamine => L-Glutamate. 2 L-Glutamate + NADP+ <=> L-Glutamine + 2-Oxoglutarate + NADPH + H+ (R00114, EC 1.4.1.13). Catalysed by glutamate synthase (NADPH) large chain: gltB (ABJ384_01500); glutamate synthase (NADPH) small chain: ABJ384_01505.
- Glycine <=> L-Serine. 5,10-Methylenetetrahydrofolate + Glycine + H2O <=> Tetrahydrofolate + L-Serine (R00945, EC 2.1.2.1). Catalysed by glycine hydroxymethyltransferase: glyA (ABJ384_05460).
- L-Serine => Pyruvate. L-Serine <=> Pyruvate + Ammonia (R00220, EC 4.3.1.19). Catalysed by threonine dehydratase: ilvA.
- 2-Oxoglutarate <=> L-Glutamate. L-Alanine + 2-Oxoglutarate <=> Pyruvate + L-Glutamate (R00258, EC 2.6.1.2). Catalysed by alanine-synthesizing transaminase: ABJ384_05515.
- (S)-1-Pyrroline-5-carboxylate => L-Proline. L-Proline + NAD+ <=> (S)-1-Pyrroline-5-carboxylate + NADH + H+ (R01248, EC 1.5.1.2). Catalysed by pyrroline-5-carboxylate reductase: proC.
- O-Phospho-L-serine => L-Cysteine. O-Phospho-L-serine + Hydrogen sulfide <=> L-Cysteine + Orthophosphate (R07274, EC 2.5.1.47). Catalysed by cysteine synthase: cysK.
- O-Acetyl-L-serine => S-Sulfo-L-cysteine. O-Acetyl-L-serine + Thiosulfate <=> S-Sulfo-L-cysteine + Acetate (R03132, EC 2.5.1.144). Catalysed by S-sulfo-L-cysteine synthase (O-acetyl-L-serine-dependent): cysM (ABJ384_02550).
- L-Histidinol => L-Histidine. L-Histidinol + 2 NAD+ + H2O <=> L-Histidine + 2 NADH + 2 H+ (R01158, EC 1.1.1.23). Catalysed by histidinol dehydrogenase: hisD (ABJ384_03055).

Modules complete in this genome:
- Shikimate pathway, phosphoenolpyruvate + erythrose-4P => chorismate (M00022)
- Tryptophan biosynthesis, chorismate => tryptophan (M00023)
- Phenylalanine biosynthesis, chorismate => phenylpyruvate => phenylalanine (M00024)
- Histidine biosynthesis, PRPP => histidine (M00026)
- Citrate cycle, first carbon oxidation, oxaloacetate => 2-oxoglutarate (M00010)
- Pentose phosphate pathway, non-oxidative phase, fructose-6P => ribose-5P (M00007)
- Lysine biosynthesis, succinyl-DAP pathway, aspartate => lysine (M00016)
- Isoleucine biosynthesis, threonine => 2-oxobutanoate => isoleucine (M00570)
- Leucine biosynthesis, 2-oxoisovalerate => 2-oxoisocaproate (M00432)
- Arginine biosynthesis, ornithine => arginine (M00844)
